Anaplasma marginale str. St. Maries SEED model (ModelSEED/ProjectNotebooks): NAD and NADP cofactor biosynthesis global
Organism: Anaplasma marginale str. St. Maries
6 reactions and 5 genes.

1. ATP:NAD+ 2'-phosphotransferase, EC 2.7.1.23
   ATP + NAD ⇌ NADP + ADP  (cytosol)
   Genes: peg.124

2. quinolinate synthase, EC 2.5.1.72
   Glycerone-phosphate + Iminoaspartate → 2 H2O + Phosphate + H+ + Quinolinate  (cytosol)
   Genes: peg.929

3. Nicotinate-nucleotide:pyrophosphate phosphoribosyltransferase, EC 2.4.2.19
   2 H+ + PRPP + Quinolinate → CO2 + PPi + Nicotinate ribonucleotide  (cytosol)
   Genes: peg.920

4. ATP:nicotinamide-nucleotide adenylyltransferase, EC 2.7.7.1
   ATP + Nicotinate ribonucleotide ⇌ PPi + Deamido-NAD  (cytosol)
   Genes: peg.397

5. Deamino-NAD+:ammonia ligase (AMP-forming), EC 6.3.1.5
   ATP + NH3 + Deamido-NAD → NAD + PPi + AMP  (cytosol)
   Genes: peg.386

6. Deamido-NAD+:L-glutamine amido-ligase (AMP-forming), EC 6.3.5.1
   H2O + ATP + L-Glutamine + Deamido-NAD → NAD + PPi + AMP + L-Glutamate  (cytosol)
   Genes: peg.386

Genes: peg.920, peg.386, peg.124, peg.929, peg.397